A KEGG organism pathway
Organism: Paenibacillus sp. FSL R7-0273 (Prokaryotes > Bacteria > Bacilli > Paenibacillus)
Derived from the reference map by orthology, which does not show that the pathway is active here.

## Reaction sequence 1
1) 5-Phospho-alpha-D-ribose 1-diphosphate + L-Glutamine => 5-Phosphoribosylamine. 5-Phosphoribosylamine + Diphosphate + L-Glutamate <=> L-Glutamine + 5-Phospho-alpha-D-ribose 1-diphosphate + H2O (R01072, EC 2.4.2.14). Catalysed by amidophosphoribosyltransferase: R70723_03015.
2) 5-Phosphoribosylamine => 5'-Phosphoribosylglycinamide. ATP + 5-Phosphoribosylamine + Glycine <=> ADP + Orthophosphate + 5'-Phosphoribosylglycinamide (R04144, EC 6.3.4.13). Catalysed by phosphoribosylamine---glycine ligase: R70723_03040.
3) 5'-Phosphoribosylglycinamide => 5'-Phosphoribosyl-N-formylglycinamide. 10-Formyltetrahydrofolate + 5'-Phosphoribosylglycinamide <=> Tetrahydrofolate + 5'-Phosphoribosyl-N-formylglycinamide (R04325, EC 2.1.2.2). Catalysed by phosphoribosylglycinamide formyltransferase 1: R70723_03030. Alternatively: Formate + ATP + 5'-Phosphoribosylglycinamide <=> ADP + Orthophosphate + 5'-Phosphoribosyl-N-formylglycinamide (R06974, EC 6.3.1.21). Catalysed by phosphoribosylglycinamide formyltransferase 2: purT (R70723_21015).
4) 5'-Phosphoribosyl-N-formylglycinamide => 2-(Formamido)-N1-(5'-phosphoribosyl)acetamidine. ATP + 5'-Phosphoribosyl-N-formylglycinamide + L-Glutamine + H2O <=> ADP + Orthophosphate + 2-(Formamido)-N1-(5'-phosphoribosyl)acetamidine + L-Glutamate (R04463, EC 6.3.5.3). Catalysed by phosphoribosylformylglycinamidine synthase subunit PurS: R70723_03000; phosphoribosylformylglycinamidine synthase subunit PurQ / glutaminase: R70723_03005; phosphoribosylformylglycinamidine synthase subunit PurL: R70723_03010.
5) 2-(Formamido)-N1-(5'-phosphoribosyl)acetamidine => Aminoimidazole ribotide. ATP + 2-(Formamido)-N1-(5'-phosphoribosyl)acetamidine <=> ADP + Orthophosphate + Aminoimidazole ribotide (R04208, EC 6.3.3.1). Catalysed by phosphoribosylformylglycinamidine cyclo-ligase: R70723_03025.
6) Aminoimidazole ribotide => 5-Carboxyamino-1-(5-phospho-D-ribosyl)imidazole. ATP + Aminoimidazole ribotide + HCO3- <=> ADP + Orthophosphate + 5-Carboxyamino-1-(5-phospho-D-ribosyl)imidazole (R07404, EC 6.3.4.18). Catalysed by 5-(carboxyamino)imidazole ribonucleotide synthase: R70723_02985.
7) 5-Carboxyamino-1-(5-phospho-D-ribosyl)imidazole <=> 1-(5-Phospho-D-ribosyl)-5-amino-4-imidazolecarboxylate (R07405, EC 5.4.99.18). Catalysed by 5-(carboxyamino)imidazole ribonucleotide mutase: R70723_02980.
8) 1-(5-Phospho-D-ribosyl)-5-amino-4-imidazolecarboxylate <=> 1-(5'-Phosphoribosyl)-5-amino-4-(N-succinocarboxamide)-imidazole. ATP + 1-(5-Phospho-D-ribosyl)-5-amino-4-imidazolecarboxylate + L-Aspartate <=> ADP + Orthophosphate + 1-(5'-Phosphoribosyl)-5-amino-4-(N-succinocarboxamide)-imidazole (R04591, EC 6.3.2.6). Catalysed by phosphoribosylaminoimidazole-succinocarboxamide synthase: R70723_02995.
9) 1-(5'-Phosphoribosyl)-5-amino-4-(N-succinocarboxamide)-imidazole <=> 1-(5'-Phosphoribosyl)-5-amino-4-imidazolecarboxamide. 1-(5'-Phosphoribosyl)-5-amino-4-(N-succinocarboxamide)-imidazole <=> Fumarate + 1-(5'-Phosphoribosyl)-5-amino-4-imidazolecarboxamide (R04559, EC 4.3.2.2). Catalysed by adenylosuccinate lyase: R70723_02990.
10) 1-(5'-Phosphoribosyl)-5-amino-4-imidazolecarboxamide => 1-(5'-Phosphoribosyl)-5-formamido-4-imidazolecarboxamide. 10-Formyltetrahydrofolate + 1-(5'-Phosphoribosyl)-5-amino-4-imidazolecarboxamide <=> Tetrahydrofolate + 1-(5'-Phosphoribosyl)-5-formamido-4-imidazolecarboxamide (R04560, EC 2.1.2.3). Catalysed by phosphoribosylaminoimidazolecarboxamide formyltransferase / IMP cyclohydrolase: purH (R70723_03035).
11) 1-(5'-Phosphoribosyl)-5-formamido-4-imidazolecarboxamide <=> IMP. IMP + H2O <=> 1-(5'-Phosphoribosyl)-5-formamido-4-imidazolecarboxamide (R01127, EC 3.5.4.10). Catalysed by phosphoribosylaminoimidazolecarboxamide formyltransferase / IMP cyclohydrolase: purH.

## Reaction sequence 2
1) IMP => Xanthosine 5'-phosphate. IMP + NAD+ + H2O <=> Xanthosine 5'-phosphate + NADH + H+ (R01130, EC 1.1.1.205). Catalysed by IMP dehydrogenase: R70723_00400, R70723_26090.
2) Xanthosine 5'-phosphate => GMP. ATP + Xanthosine 5'-phosphate + Ammonia <=> AMP + Diphosphate + GMP (R01230, EC 6.3.5.2). Catalysed by GMP synthase (glutamine-hydrolysing): R70723_02865. Alternatively: ATP + Xanthosine 5'-phosphate + L-Glutamine + H2O <=> AMP + Diphosphate + GMP + L-Glutamate (R01231, EC 6.3.5.2). Catalysed by GMP synthase (glutamine-hydrolysing): R70723_02865.
3) GMP <=> GDP. ATP + GMP <=> ADP + GDP (R00332, EC 2.7.4.8). Catalysed by guanylate kinase: R70723_13630.
4) GDP <=> GTP. ATP + GDP <=> ADP + GTP (R00330, EC 2.7.4.6). Catalysed by nucleoside-diphosphate kinase: R70723_21355.

## Reaction sequence 3
1) IMP => N6-(1,2-Dicarboxyethyl)-AMP. GTP + IMP + L-Aspartate <=> GDP + Orthophosphate + N6-(1,2-Dicarboxyethyl)-AMP (R01135, EC 6.3.4.4). Catalysed by adenylosuccinate synthase: R70723_32390.
2) N6-(1,2-Dicarboxyethyl)-AMP => AMP. N6-(1,2-Dicarboxyethyl)-AMP <=> Fumarate + AMP (R01083, EC 4.3.2.2). Catalysed by adenylosuccinate lyase: R70723_02990.
3) AMP <=> ADP. ATP + AMP <=> 2 ADP (R00127, EC 2.7.4.3). Catalysed by adenylate kinase: R70723_29515.
4) ADP <=> ATP. ATP + NDP <=> ADP + Nucleoside triphosphate (R00331, EC 2.7.4.6). Catalysed by nucleoside-diphosphate kinase: R70723_21355.

## Reaction sequence 4
1) ADP => dADP. dADP + Thioredoxin disulfide + H2O <=> Thioredoxin + ADP (R02017, EC 1.17.4.1). Catalysed by ribonucleoside-diphosphate reductase alpha chain: R70723_02150; ribonucleoside-diphosphate reductase beta chain: R70723_02145.
2) dADP <=> dATP. ATP + dADP <=> ADP + dATP (R01137, EC 2.7.4.6). Catalysed by nucleoside-diphosphate kinase: R70723_21355.
3) New starting compound: GDP => dGDP. dGDP + Thioredoxin disulfide + H2O <=> GDP + Thioredoxin (R02019, EC 1.17.4.1). Catalysed by ribonucleoside-diphosphate reductase alpha chain: R70723_02150; ribonucleoside-diphosphate reductase beta chain: R70723_02145.
4) dGDP <=> dGTP. ATP + dGDP <=> ADP + dGTP (R01857, EC 2.7.4.6). Catalysed by nucleoside-diphosphate kinase: R70723_21355.
5) New starting compound: CDP => dCDP. dCDP + Thioredoxin disulfide + H2O <=> Thioredoxin + CDP (R02024, EC 1.17.4.1). Catalysed by ribonucleoside-diphosphate reductase alpha chain: R70723_02150; ribonucleoside-diphosphate reductase beta chain: R70723_02145.
6) dCDP => dCTP. ATP + dCDP <=> ADP + dCTP (R02326, EC 2.7.4.6). Catalysed by nucleoside-diphosphate kinase: R70723_21355.
7) New starting compound: UDP => dUDP. dUDP + Thioredoxin disulfide + H2O <=> Thioredoxin + UDP (R02018, EC 1.17.4.1). Catalysed by ribonucleoside-diphosphate reductase alpha chain: R70723_02150; ribonucleoside-diphosphate reductase beta chain: R70723_02145.
8) dUDP => dUTP. ATP + dUDP <=> ADP + dUTP (R02331, EC 2.7.4.6). Catalysed by nucleoside-diphosphate kinase: R70723_21355.

## Reaction sequence 5 (genes listed for only part of it)
1) Xanthine => Urate. Reaction R02103 or R02107. No gene is listed for this step.
2) Urate => 5-Hydroxyisourate. Urate + NADH + H+ + Oxygen <=> 5-Hydroxyisourate + NAD+ + H2O (R09514, EC 1.14.13.113). Catalysed by FAD-dependent urate hydroxylase: R70723_10940.
3) 5-Hydroxyisourate => 5-Hydroxy-2-oxo-4-ureido-2,5-dihydro-1H-imidazole-5-carboxylate. 5-Hydroxyisourate + H2O <=> 5-Hydroxy-2-oxo-4-ureido-2,5-dihydro-1H-imidazole-5-carboxylate (R06601, EC 3.5.2.17). Catalysed by 5-hydroxyisourate hydrolase: R70723_06985.
4) 5-Hydroxy-2-oxo-4-ureido-2,5-dihydro-1H-imidazole-5-carboxylate => (S)-Allantoin. 5-Hydroxy-2-oxo-4-ureido-2,5-dihydro-1H-imidazole-5-carboxylate <=> (S)-Allantoin + CO2 (R06604, EC 4.1.1.97). Catalysed by 2-oxo-4-hydroxy-4-carboxy-5-ureidoimidazoline decarboxylase: R70723_06980.
5) (S)-Allantoin <=> Allantoate. (S)-Allantoin + H2O <=> Allantoate (R02425, EC 3.5.2.5). Catalysed by allantoinase: R70723_05740, R70723_06990, R70723_28240.
6) Allantoate <=> Urea. Reaction R02422. No gene is listed for this step.

## Reaction sequence 6 (genes listed for only part of it)
1) AMP => IMP. Reaction R00181. No gene is listed for this step.
2) IMP => Inosine. IMP + H2O <=> Inosine + Orthophosphate (R01126, EC 3.1.3.5). Catalysed by 2',3'-cyclic-nucleotide 2'-phosphodiesterase / 3'-nucleotidase / 5'-nucleotidase: R70723_09510.
3) From the substrate of step 1: AMP => Adenosine. AMP + H2O <=> Adenosine + Orthophosphate (R00183, EC 3.1.3.5). Catalysed by 2',3'-cyclic-nucleotide 2'-phosphodiesterase / 3'-nucleotidase / 5'-nucleotidase: R70723_09510.
4) Adenosine => Inosine. Adenosine + H2O <=> Inosine + Ammonia (R01560, EC 3.5.4.4). Catalysed by purine-nucleoside/S-methyl-5'-thioadenosine phosphorylase / adenosine deaminase: R70723_24510.
5) Inosine <=> Hypoxanthine. Inosine + Orthophosphate <=> Hypoxanthine + alpha-D-Ribose 1-phosphate (R01863, EC 2.4.2.1). Catalysed by purine-nucleoside phosphorylase: R70723_22015; purine-nucleoside phosphorylase: R70723_16705; purine-nucleoside/S-methyl-5'-thioadenosine phosphorylase / adenosine deaminase: R70723_24510; purine/pyrimidine-nucleoside phosphorylase: R70723_05955.
6) Hypoxanthine => Xanthine. Reaction R01768 or R01769. No gene is listed for this step.
7) Xanthine => Urate. Reaction R02103 or R02107. No gene is listed for this step.

## Reaction sequence 7 (genes listed for only part of it)
1) GMP => Guanosine. GMP + H2O <=> Guanosine + Orthophosphate (R01227, EC 3.1.3.5). Catalysed by 2',3'-cyclic-nucleotide 2'-phosphodiesterase / 3'-nucleotidase / 5'-nucleotidase: R70723_09510.
2) Guanosine <=> Guanine. Guanosine + Orthophosphate <=> Guanine + alpha-D-Ribose 1-phosphate (R02147, EC 2.4.2.1). Catalysed by purine-nucleoside phosphorylase: R70723_22015; purine-nucleoside phosphorylase: R70723_16705; purine-nucleoside/S-methyl-5'-thioadenosine phosphorylase / adenosine deaminase: R70723_24510; purine/pyrimidine-nucleoside phosphorylase: R70723_05955.
3) Guanine => Xanthine. Reaction R01676. No gene is listed for this step.
4) Xanthine => Urate. Reaction R02103 or R02107. No gene is listed for this step.

## Further reactions
  D-Ribose 5-phosphate => 5-Phospho-alpha-D-ribose 1-diphosphate. ATP + D-Ribose 5-phosphate <=> AMP + 5-Phospho-alpha-D-ribose 1-diphosphate (R01049, EC 2.7.6.1). Catalysed by ribose-phosphate pyrophosphokinase: R70723_00190, R70723_00800.
  1-(5'-Phosphoribosyl)-5-amino-4-imidazolecarboxamide <=> 5-Amino-4-imidazolecarboxyamide. 1-(5'-Phosphoribosyl)-5-amino-4-imidazolecarboxamide + Diphosphate <=> 5-Amino-4-imidazolecarboxyamide + 5-Phospho-alpha-D-ribose 1-diphosphate (R04378, EC 2.4.2.7). Catalysed by adenine phosphoribosyltransferase: R70723_25435, R70723_26085.
  Adenine => Hypoxanthine. Adenine + H2O <=> Hypoxanthine + Ammonia (R01244, EC 3.5.4.2). Catalysed by adenine deaminase: R70723_03910, R70723_07005, R70723_28180.
  Hypoxanthine => IMP. IMP + Diphosphate <=> Hypoxanthine + 5-Phospho-alpha-D-ribose 1-diphosphate (R01132, EC 2.4.2.8). Catalysed by hypoxanthine phosphoribosyltransferase: R70723_00290, R70723_26095.
  Adenine <=> Deoxyadenosine. Deoxyadenosine + Orthophosphate <=> Adenine + 2-Deoxy-D-ribose 1-phosphate (R02557, EC 2.4.2.1). Catalysed by purine-nucleoside phosphorylase: R70723_22015; purine-nucleoside phosphorylase: R70723_16705.
  Deoxyadenosine => dAMP. ATP + Deoxyadenosine <=> ADP + dAMP (R02089, EC 2.7.1.76). Catalysed by deoxyadenosine/deoxycytidine kinase: R70723_11060.
  dAMP <=> dADP. ATP + dAMP <=> ADP + dADP (R01547, EC 2.7.4.3). Catalysed by adenylate kinase: R70723_29515.
  dAMP <=> Deoxyadenosine. dAMP + H2O <=> Deoxyadenosine + Orthophosphate (R02088, EC 3.1.3.5). Catalysed by 2',3'-cyclic-nucleotide 2'-phosphodiesterase / 3'-nucleotidase / 5'-nucleotidase: R70723_09510.
  Deoxyinosine <=> Hypoxanthine. Deoxyinosine + Orthophosphate <=> Hypoxanthine + 2-Deoxy-D-ribose 1-phosphate (R02748, EC 2.4.2.1). Catalysed by purine-nucleoside phosphorylase: R70723_22015; purine-nucleoside phosphorylase: R70723_16705.
  AMP <=> Adenine. AMP + Diphosphate <=> Adenine + 5-Phospho-alpha-D-ribose 1-diphosphate (R00190, EC 2.4.2.7). Catalysed by adenine phosphoribosyltransferase: R70723_25435, R70723_26085.
  Adenosine <=> Adenine. Adenosine + Orthophosphate <=> Adenine + alpha-D-Ribose 1-phosphate (R01561, EC 2.4.2.1). Catalysed by purine-nucleoside phosphorylase: R70723_22015; purine-nucleoside phosphorylase: R70723_16705; purine-nucleoside/S-methyl-5'-thioadenosine phosphorylase / adenosine deaminase: R70723_24510; purine/pyrimidine-nucleoside phosphorylase: R70723_05955.
  Xanthine => Xanthosine 5'-phosphate. Xanthosine 5'-phosphate + Diphosphate <=> Xanthine + 5-Phospho-alpha-D-ribose 1-diphosphate (R02142, EC 2.4.2.22, 2.4.2.8). Catalysed by hypoxanthine phosphoribosyltransferase: R70723_00290, R70723_26095; xanthine phosphoribosyltransferase: R70723_02335, R70723_11640, R70723_31610.
  Xanthosine 5'-phosphate => Xanthosine. Xanthosine 5'-phosphate + H2O <=> Xanthosine + Orthophosphate (R02719, EC 3.1.3.5). Catalysed by 2',3'-cyclic-nucleotide 2'-phosphodiesterase / 3'-nucleotidase / 5'-nucleotidase: R70723_09510.
  Xanthosine <=> Xanthine. Xanthosine + Orthophosphate <=> Xanthine + alpha-D-Ribose 1-phosphate (R02297, EC 2.4.2.1). Catalysed by purine-nucleoside phosphorylase: R70723_22015; purine-nucleoside phosphorylase: R70723_16705; purine/pyrimidine-nucleoside phosphorylase: R70723_05955.
  Allantoate => (S)-Ureidoglycine. Allantoate + H2O <=> (S)-Ureidoglycine + Ammonia + CO2 (R02423, EC 3.5.3.9). Catalysed by allantoate deiminase: R70723_06995.
  (S)-Ureidoglycolate <=> Urea + Glyoxylate. (S)-Ureidoglycolate <=> Glyoxylate + Urea (R00776, EC 4.3.2.3). Catalysed by ureidoglycolate lyase: R70723_12450.
  Oxamate => Oxalate + Ammonia. Oxamate + H2O <=> Oxalate + Ammonia (R11617, EC 3.5.1.126). Catalysed by oxamate amidohydrolase: R70723_06940.
  (S)-Ureidoglycine => Glycine + Oxalureate. (S)-Ureidoglycine + Glyoxylate <=> Glycine + Oxalureate (R10908, EC 2.6.1.112). Catalysed by (S)-ureidoglycine---glyoxylate transaminase: R70723_07000.
  ADP => P1,P4-Bis(5'-adenosyl)tetraphosphate. ADP + ATP <=> Orthophosphate + P1,P4-Bis(5'-adenosyl)tetraphosphate (R00126, EC 2.7.7.53). Catalysed by ATP adenylyltransferase: R70723_23530.
  P1,P4-Bis(5'-adenosyl)tetraphosphate => ADP. P1,P4-Bis(5'-adenosyl)tetraphosphate + H2O <=> 2 ADP (R00125, EC 3.6.1.41). Catalysed by bis(5'-nucleosyl)-tetraphosphatase (symmetrical): R70723_08520.
  ATP => dATP. ATP + Formate <=> dATP + CO2 + H2O (R11634, EC 1.1.98.6). Catalysed by ribonucleoside-triphosphate reductase (formate): R70723_02110.
  Guanine => GMP. GMP + Diphosphate <=> Guanine + 5-Phospho-alpha-D-ribose 1-diphosphate (R01229, EC 2.4.2.22, 2.4.2.8). Catalysed by hypoxanthine phosphoribosyltransferase: R70723_00290, R70723_26095; xanthine phosphoribosyltransferase: R70723_02335, R70723_11640, R70723_31610.
  dGTP => dGMP. dGTP + H2O <=> dGMP + Diphosphate (R01855, EC 3.6.1.-). Catalysed by XTP/dITP diphosphohydrolase: R70723_26435.
  dGMP <=> Deoxyguanosine. dGMP + H2O <=> Deoxyguanosine + Orthophosphate (R01968, EC 3.1.3.5). Catalysed by 2',3'-cyclic-nucleotide 2'-phosphodiesterase / 3'-nucleotidase / 5'-nucleotidase: R70723_09510.
  Deoxyguanosine <=> dGMP. ATP + Deoxyguanosine <=> ADP + dGMP (R01967, EC 2.7.1.113). Catalysed by deoxyguanosine kinase: R70723_11055.
  dGMP <=> dGDP. ATP + dGMP <=> ADP + dGDP (R02090, EC 2.7.4.8). Catalysed by guanylate kinase: R70723_13630.
  N6-Succino-2-amino-2'-deoxyadenylate => dZMP. N6-Succino-2-amino-2'-deoxyadenylate <=> dZMP + Fumarate (R12851, EC 4.3.2.2). Catalysed by adenylosuccinate lyase: R70723_02990.
  dZMP => dZDP. dZMP + ATP <=> dZDP + ADP (R12852, EC 2.7.4.8). Catalysed by guanylate kinase: R70723_13630.
  dZDP => dZTP. dZDP + ATP <=> dZTP + ADP (R12853, EC 2.7.4.6). Catalysed by nucleoside-diphosphate kinase: R70723_21355.
  Deoxyguanosine <=> Guanine. Deoxyguanosine + Orthophosphate <=> Guanine + 2-Deoxy-D-ribose 1-phosphate (R01969, EC 2.4.2.1). Catalysed by purine-nucleoside phosphorylase: R70723_22015; purine-nucleoside phosphorylase: R70723_16705.
  dGTP => Deoxyguanosine. dGTP + H2O <=> Deoxyguanosine + Triphosphate (R01856, EC 3.1.5.1). Catalysed by dGTPase: R70723_04735.
  GTP => Guanosine 3'-diphosphate 5'-triphosphate. ATP + GTP <=> AMP + Guanosine 3'-diphosphate 5'-triphosphate (R00429, EC 2.7.6.5). Catalysed by GTP diphosphokinase / guanosine-3',5'-bis(diphosphate) 3'-diphosphatase: R70723_25420; GTP pyrophosphokinase: R70723_11570, R70723_12875.
  Guanosine 3'-diphosphate 5'-triphosphate <=> Guanosine 3',5'-bis(diphosphate). Guanosine 3'-diphosphate 5'-triphosphate + H2O <=> Guanosine 3',5'-bis(diphosphate) + Orthophosphate (R03409, EC 3.6.1.11, 3.6.1.40). Catalysed by exopolyphosphatase / guanosine-5'-triphosphate,3'-diphosphate pyrophosphatase: R70723_17965.
  Guanosine 3',5'-bis(diphosphate) <=> GDP. Guanosine 3',5'-bis(diphosphate) + H2O <=> GDP + Diphosphate (R00336, EC 3.1.7.2). Catalysed by GTP diphosphokinase / guanosine-3',5'-bis(diphosphate) 3'-diphosphatase: R70723_25420.
  GTP => dGTP. GTP + Formate <=> dGTP + CO2 + H2O (R11633, EC 1.1.98.6). Catalysed by ribonucleoside-triphosphate reductase (formate): R70723_02110.
  IDP <=> ITP. ATP + IDP <=> ADP + ITP (R00722, EC 2.7.4.6). Catalysed by nucleoside-diphosphate kinase: R70723_21355.
  ITP => IMP. ITP + H2O <=> IMP + Diphosphate (R00720, EC 3.6.1.66). Catalysed by XTP/dITP diphosphohydrolase: R70723_26435.
  ADP-ribose => D-Ribose 5-phosphate. ADP-ribose + H2O <=> AMP + D-Ribose 5-phosphate (R01054, EC 3.6.1.13, 3.6.1.-). Catalysed by ADP-ribose diphosphatase: R70723_22055.
  alpha-D-Ribose 1-phosphate <=> D-Ribose 5-phosphate (R01057, EC 5.4.2.2, 5.4.2.7). Catalysed by phosphoglucomutase: R70723_30505; phosphopentomutase: R70723_22020.
  XTP => Xanthosine 5'-phosphate. XTP + H2O <=> Xanthosine 5'-phosphate + Diphosphate (R02720, EC 3.6.1.66). Catalysed by XTP/dITP diphosphohydrolase: R70723_26435.
  dIDP <=> dITP. ATP + dIDP <=> ADP + dITP (R03530, EC 2.7.4.6). Catalysed by nucleoside-diphosphate kinase: R70723_21355.
  dITP => 2'-Deoxyinosine 5'-phosphate. dITP + H2O <=> 2'-Deoxyinosine 5'-phosphate + Diphosphate (R03531, EC 3.6.1.66). Catalysed by XTP/dITP diphosphohydrolase: R70723_26435.
  2',3'-Cyclic AMP => 3'-AMP. 2',3'-Cyclic AMP + H2O <=> 3'-AMP (R03537, EC 3.1.4.16). Catalysed by 2',3'-cyclic-nucleotide 2'-phosphodiesterase / 3'-nucleotidase: R70723_07970; 2',3'-cyclic-nucleotide 2'-phosphodiesterase / 3'-nucleotidase / 5'-nucleotidase: R70723_09510; 2',3'-cyclic-nucleotide 2'-phosphodiesterase: R70723_19210.
  3'-AMP => Adenosine. 3'-AMP + H2O <=> Adenosine + Orthophosphate (R01562, EC 3.1.3.6). Catalysed by 2',3'-cyclic-nucleotide 2'-phosphodiesterase / 3'-nucleotidase: R70723_07970; 2',3'-cyclic-nucleotide 2'-phosphodiesterase / 3'-nucleotidase / 5'-nucleotidase: R70723_09510.
  2',3'-Cyclic GMP => Guanosine 3'-phosphate. 2',3'-Cyclic GMP + H2O <=> Guanosine 3'-phosphate (R05135, EC 3.1.4.16). Catalysed by 2',3'-cyclic-nucleotide 2'-phosphodiesterase / 3'-nucleotidase: R70723_07970; 2',3'-cyclic-nucleotide 2'-phosphodiesterase / 3'-nucleotidase / 5'-nucleotidase: R70723_09510; 2',3'-cyclic-nucleotide 2'-phosphodiesterase: R70723_19210.
  Guanosine 3'-phosphate => Guanosine. Guanosine 3'-phosphate + H2O <=> Guanosine + Orthophosphate (R02148, EC 3.1.3.6). Catalysed by 2',3'-cyclic-nucleotide 2'-phosphodiesterase / 3'-nucleotidase: R70723_07970; 2',3'-cyclic-nucleotide 2'-phosphodiesterase / 3'-nucleotidase / 5'-nucleotidase: R70723_09510.
  Sulfate => Adenylyl sulfate. ATP + Sulfate <=> Diphosphate + Adenylyl sulfate (R00529, EC 2.7.7.4). Catalysed by sulfate adenylyltransferase: sat (R70723_29450).
  Adenylyl sulfate => 3'-Phosphoadenylyl sulfate. ATP + Adenylyl sulfate <=> ADP + 3'-Phosphoadenylyl sulfate (R00509, EC 2.7.1.25). Catalysed by adenylylsulfate kinase: R70723_05060.
  Adenylyl sulfate => P1,P4-Bis(5'-adenosyl)tetraphosphate. Adenylyl sulfate + ATP <=> Sulfate + P1,P4-Bis(5'-adenosyl)tetraphosphate (R01618, EC 2.7.7.53). Catalysed by ATP adenylyltransferase: R70723_23530.

Name of this pathway: Purine metabolism - Paenibacillus sp. FSL R7-0273
KEGG pathway paea00230
Class: Metabolism > Nucleotide metabolism

## Modules complete in this genome
  De novo purine biosynthesis, PRPP + glutamine => IMP (M00048)
  Adenine ribonucleotide biosynthesis, IMP => ADP,ATP (M00049)
  Guanine ribonucleotide biosynthesis, IMP => GDP,GTP (M00050)
  Deoxyribonucleotide biosynthesis, ADP/GDP/CDP/UDP => dATP/dGTP/dCTP/dUTP (M00053)
  PRPP biosynthesis, ribose-5P => PRPP (M00005)
